L-arginine biosynthesis III (via N-acetyl-L-citrulline) in an organism or community that the file does not name
Subsystem of bin_013 (David-Lee86/min-com-choc), a genome-scale metabolic model of an organism or community that the file does not name. It holds 9 reactions and 8 genes.

1. N2-Acetyl-L-ornithine:2-oxoglutarate aminotransferase (ACETYLORNTRANSAM-RXN)
   N-acetyl-L-ornithine + 2-oxoglutarate ⇌ L-glutamate + N-acetyl-L-glutamate 5-semialdehyde  (cytosol)
   Genes: (bin_013_contig59_14612_14950_-) or (bin_013_contig59_13735_14067_-) or (bin_013_contig47_17113_17901_-) or (bin_013_contig59_14058_14393_-) or (bin_013_contig47_16685_17116_-)

2. Acetyl-CoA:L-glutamate N-acetyltransferase (N-ACETYLTRANSFER-RXN)
   L-glutamate + acetyl-CoA → H+ + N-acetyl-L-glutamate + CoA  (cytosol)

3. ATP:N-acetyl-L-glutamate 5-phosphotransferase (ACETYLGLUTKIN-RXN)
   N-acetyl-L-glutamate + ATP → N-acetylglutamyl-phosphate + ADP  (cytosol)

4. N-Acetyl-L-glutamate-5-semialdehyde:NADP+ 5-oxidoreductase (N-ACETYLGLUTPREDUCT-RXN)
   H+ + N-acetylglutamyl-phosphate + NADPH → N-acetyl-L-glutamate 5-semialdehyde + NADP+ + phosphate  (cytosol)

5. Carbon-dioxide:L-glutamine amido-ligase (ADP-forming, (CARBPSYN-RXN)
   2 ATP + L-glutamine + hydrogencarbonate + H2O → L-glutamate + carbamoyl phosphate + 2 ADP + phosphate + 2 H+  (cytosol)

6. carbamoyl-phosphate:N2-acetyl-L-ornithine carbamoyltransferase (2.1.3.9-RXN)
   N-acetyl-L-ornithine + carbamoyl phosphate → H+ + N-acetyl-L-citrulline + phosphate  (cytosol)
   Genes: (bin_013_contig38_13753_14046_-) or (bin_013_contig38_14004_14756_-) or (bin_013_contig38_17616_18401_-)

7. N-acetyl-L-citrulline amidohydrolase (RXN-7933)
   N-acetyl-L-citrulline + H2O → L-citrulline + acetate  (cytosol)

8. L-Citrulline:L-aspartate ligase (AMP-forming) (ARGSUCCINSYN-RXN)
   L-aspartate + L-citrulline + ATP → H+ + L-arginino-succinate + diphosphate + AMP  (cytosol)

9. N-(L-Argininosuccinate) arginie-lyase (ARGSUCCINLYA-RXN)
   L-arginino-succinate → L-arginine + fumarate  (cytosol)